One subsystem of Lucifera_butyrica_model (morganerobert/Lucifera-Butyrica-GEM), a genome-scale metabolic model of an organism or community that the file does not name: 16 reactions and 2 genes.
The model file names no subsystems; reactions are grouped by the subsystem or pathway that their identifiers have in BiGG, VMH, KEGG or MetaCyc, so a group may be only a fragment of its pathway.

reaction | equation | compartment | EC | gene rule | PMID
(R)-3-Hydroxytetradecanoly-[acyl-carrier-protein]:UDP-N-acetyl-glucosamine 3-O-(3-hydroxytetradecanoyl)transferase | UDP-N-acetylglucosamine + H+ + HMA → UDP-3-O-(beta-hydroxymyristoyl)-N-acetylglucosamine + ACP | cytosol | 2.3.1.129 | LUCIF_RS04245 | -
UDP-3-O-[(3R)-3-hydroxymyristoyl]-N-acetylglucosamine amidohydrolase | H2O + UDP-3-O-(beta-hydroxymyristoyl)-N-acetylglucosamine → UDP-3-O-(beta-hydroxymyristoyl)-D-glucosamine + Acetate | cytosol | 3.5.1.108 | - | -
(3R)-3-hydroxymyristoyl-[acyl-carrier protein]:UDP-3-O-[(3R)-3-hydroxymyristoyl]-alpha-D-glucosamine N-acetyltransferase | HMA + UDP-3-O-(beta-hydroxymyristoyl)-D-glucosamine → ACP + UDP-2,3-bis(3-hydroxytetradecanoyl)glucosamine | cytosol | 2.3.1.191 | - | -
UDP-2,3-bis[(3R)-3-hydroxymyristoyl]-alpha-D-glucosamine 2,3-bis[(3R)-3-hydroxymyristoyl]-beta-D-glucosaminyl 1-phosphate phosphohydrolase | H2O + UDP-2,3-bis(3-hydroxytetradecanoyl)glucosamine → 2 H+ + Lipid X + UMP | cytosol | 3.6.1.54 | - | -
UDP-2,3-bis(3-hydroxytetradecanoyl)glucosamine:2,3-bis-(3-hydroxytetradecanoyl)-alpha-D-glucosaminyl-1-phosphate 2,3-bis(3-hydroxytetradecanoyl)-glucosaminyltransferase | Lipid X + UDP-2,3-bis(3-hydroxytetradecanoyl)glucosamine → UDP + Lipid A disaccharide | cytosol | 2.4.1.182 | - | -
ATP:2,3,2',3'-tetrakis(3-hydroxytetradecanoyl)-D-glucosaminyl-beta-D-1,6-glucosaminyl-alpha-phosphate 4-O'-phosphotransferase | ATP + Lipid A disaccharide → H+ + Lipid IV(A) + ADP | cytosol | 2.7.1.130 | - | -
CMP-3-deoxy-D-manno-oct-2-ulosonate:lipid IVA 3-deoxy-D-manno-oct-2-ulosonate transferase | CMP-KDO + Lipid IV(A) → CMP + H+ + KDO-lipid IV(A) | cytosol | 2.4.99.12 | - | -
CMP-3-deoxy-D-manno-oct-2-ulosonate:(KDO)-lipid IVA 3-deoxy-D-manno-oct-2-ulosonate transferase | CMP-KDO + KDO-lipid IV(A) → kdo2-lipid iva + CMP + H+ | cytosol | 2.4.99.13 | - | -
Endotoxin Synthesis (lauroyl transferase) | Dodecanoyl-ACP + kdo2-lipid iva → Lauroyl-KDO2-lipid IV(A) + ACP | cytosol | 2.3.1.241, 2.3.1.- | - | -
Endotoxin Synthesis (myristoyl transferase) | Lauroyl-KDO2-lipid IV(A) + Myristoyl-ACP → ACP + kdo2-lipid a | cytosol | 2.3.1.- | - | -
D-glycero-beta-D-manno-heptose-7-phosphate aldose-ketose-isomerase | Sedoheptulose7-phosphate → D-Glycero-D-manno-heptose7-phosphate | cytosol | 5.3.1.28 | - | -
ATP:D-glycero-beta-D-manno-heptose 7-phosphate 1-phosphotransferase | ATP + D-Glycero-D-manno-heptose7-phosphate → ADP + H+ + D-Glycero-D-manno-heptose1-7-bisphosphate | cytosol | 2.7.1.167 | LUCIF_RS22685 | -
D-glycero-beta-D-manno-heptose 1,7-bisphosphate 7-phosphohydrolase | H2O + D-Glycero-D-manno-heptose1-7-bisphosphate → Phosphate + D-Glycero-D-manno-heptose1-phosphate | cytosol | 3.1.3.82 | - | -
ATP:D-glycero-beta-D-manno-heptose 1-phosphate adenylyltransferase | ATP + D-Glycero-D-manno-heptose1-phosphate → PPi + ADP-D-glycero-D-manno-heptose | cytosol | 2.7.7.70 | LUCIF_RS22685 | -
ADP-D-glycero-D-manno-heptose 6-epimerase | ADP-D-glycero-D-manno-heptose → ADP-L-glycero-D-manno-heptose | cytosol | 5.1.3.20 | - | -
CTP:3-deoxy-D-manno-octulosonate cytidylyltransferase | KDO + CTP → CMP-KDO + PPi + H+ | cytosol | 2.7.7.38 | - | -

Subsystem: Lipopolysaccharide biosynthesis